A KEGG organism pathway
Organism: Staphylococcus aureus subsp. aureus T0131 (MRSA) (Prokaryotes > Bacteria > Bacilli > Staphylococcus)
The steps and any description are KEGG's general ones. This genome's genes are matched to them by orthology.

Reactions
* 3-Hydroxyanthranilate => Cinnavalininate. 2 3-Hydroxyanthranilate + 4 Oxygen <=> Cinnavalininate + 2 Superoxide + 2 Hydrogen peroxide + 2 H+ (R02670, EC 1.11.1.6). Catalysed by catalase: SAT0131_01405.
* Indole-3-acetaldehyde => Indole-3-acetate. Indole-3-acetaldehyde + NAD+ + H2O <=> Indole-3-acetate + NADH + H+ (R02678, EC 1.2.1.3). Catalysed by aldehyde dehydrogenase (NAD+): SAT0131_00158, SAT0131_02285.
* 2-Oxoadipate => Glutaryl-CoA. 2-Oxoadipate + CoA + NAD+ <=> Glutaryl-CoA + CO2 + NADH + H+ (R01933, EC 1.2.1.-). Catalysed by dihydrolipoyl dehydrogenase: SAT0131_01134, SAT0131_01612; 2-oxoglutarate dehydrogenase E2 component (dihydrolipoamide succinyltransferase): SAT0131_01490.
* Glutaryl-CoA => Crotonoyl-CoA. Glutaryl-CoA + Electron-transferring flavoprotein <=> Crotonoyl-CoA + Reduced electron-transferring flavoprotein + CO2 (R02488, EC 1.3.8.6). Catalysed by glutaryl-CoA dehydrogenase: SAT0131_00220.
* Acetoacetyl-CoA => Acetyl-CoA. 2 Acetyl-CoA <=> CoA + Acetoacetyl-CoA (R00238, EC 2.3.1.9). Catalysed by acetyl-CoA C-acetyltransferase: SAT0131_00361, SAT0131_00636.
* 5-Hydroxyindoleacetaldehyde => 5-Hydroxyindoleacetate. 5-Hydroxyindoleacetaldehyde + NAD+ + H2O <=> 5-Hydroxyindoleacetate + H+ + NADH (R04903, EC 1.2.1.3). Catalysed by aldehyde dehydrogenase (NAD+): SAT0131_00158, SAT0131_02285.

The pathway described above: Tryptophan metabolism - Staphylococcus aureus subsp. aureus T0131 (MRSA)
KEGG pathway sut00380
Class: Metabolism > Amino acid metabolism
